Metabolic pathways - Vitis vinifera (wine grape) (part 3 of 13)
KEGG pathway vvi01100
Organism: Vitis vinifera (wine grape) (Eukaryotes > Plants > Eudicots > Grape family)
Derived from the reference map by orthology, which does not show that the pathway is active here.

## Histidine biosynthesis, PRPP => histidine (module M00026, complete in this genome)
6. D-erythro-1-(Imidazol-4-yl)glycerol 3-phosphate <=> 3-(Imidazol-4-yl)-2-oxopropyl phosphate. D-erythro-1-(Imidazol-4-yl)glycerol 3-phosphate <=> 3-(Imidazol-4-yl)-2-oxopropyl phosphate + H2O (R03457, EC 4.2.1.19). Catalysed by imidazoleglycerol-phosphate dehydratase: 100264953.
7. 3-(Imidazol-4-yl)-2-oxopropyl phosphate <=> L-Histidinol phosphate. L-Histidinol phosphate + 2-Oxoglutarate <=> 3-(Imidazol-4-yl)-2-oxopropyl phosphate + L-Glutamate (R03243, EC 2.6.1.9). Catalysed by histidinol-phosphate aminotransferase: 100241697, 100255576.
8. L-Histidinol phosphate <=> L-Histidinol. L-Histidinol phosphate + H2O <=> L-Histidinol + Orthophosphate (R03013, EC 3.1.3.15). Catalysed by inositol-phosphate phosphatase / L-galactose 1-phosphate phosphatase / histidinol-phosphatase: 100260677.
9. L-Histidinol <=> L-Histidinal. L-Histidinol + NAD+ <=> L-Histidinal + NADH + H+ (R03012, EC 1.1.1.23). Catalysed by histidinol dehydrogenase: 100253086.
10. L-Histidinal <=> L-Histidine. L-Histidinal + H2O + NAD+ <=> L-Histidine + NADH + H+ (R01163, EC 1.1.1.23). Catalysed by histidinol dehydrogenase: 100253086.

## De novo purine biosynthesis, PRPP + glutamine => IMP (module M00048, complete in this genome)
1. 5-Phospho-alpha-D-ribose 1-diphosphate + L-Glutamine <=> 5-Phosphoribosylamine. 5-Phosphoribosylamine + Diphosphate + L-Glutamate <=> L-Glutamine + 5-Phospho-alpha-D-ribose 1-diphosphate + H2O (R01072, EC 2.4.2.14). Catalysed by amidophosphoribosyltransferase: 100250446.
2. 5-Phosphoribosylamine <=> 5'-Phosphoribosylglycinamide. ATP + 5-Phosphoribosylamine + Glycine <=> ADP + Orthophosphate + 5'-Phosphoribosylglycinamide (R04144, EC 6.3.4.13). Catalysed by phosphoribosylamine---glycine ligase: 100247583, 100252684.
3. 5'-Phosphoribosylglycinamide <=> 5'-Phosphoribosyl-N-formylglycinamide. 10-Formyltetrahydrofolate + 5'-Phosphoribosylglycinamide <=> Tetrahydrofolate + 5'-Phosphoribosyl-N-formylglycinamide (R04325, EC 2.1.2.2). Catalysed by phosphoribosylglycinamide formyltransferase: 100245619.
4. 5'-Phosphoribosyl-N-formylglycinamide <=> 2-(Formamido)-N1-(5'-phosphoribosyl)acetamidine. ATP + 5'-Phosphoribosyl-N-formylglycinamide + L-Glutamine + H2O <=> ADP + Orthophosphate + 2-(Formamido)-N1-(5'-phosphoribosyl)acetamidine + L-Glutamate (R04463, EC 6.3.5.3). Catalysed by phosphoribosylformylglycinamidine synthase: 100246154.
5. 2-(Formamido)-N1-(5'-phosphoribosyl)acetamidine <=> Aminoimidazole ribotide. ATP + 2-(Formamido)-N1-(5'-phosphoribosyl)acetamidine <=> ADP + Orthophosphate + Aminoimidazole ribotide (R04208, EC 6.3.3.1). Catalysed by phosphoribosylformylglycinamidine cyclo-ligase: 100267493.
6. Aminoimidazole ribotide <=> 5-Carboxyamino-1-(5-phospho-D-ribosyl)imidazole. Reaction R07404. No gene is listed for this step.
7. 5-Carboxyamino-1-(5-phospho-D-ribosyl)imidazole <=> 1-(5-Phospho-D-ribosyl)-5-amino-4-imidazolecarboxylate. Reaction R07405. No gene is listed for this step.
- Alternative to steps 6-7: Aminoimidazole ribotide <=> 1-(5-Phospho-D-ribosyl)-5-amino-4-imidazolecarboxylate. 1-(5-Phospho-D-ribosyl)-5-amino-4-imidazolecarboxylate <=> Aminoimidazole ribotide + CO2 (R04209, EC 4.1.1.21). Catalysed by phosphoribosylaminoimidazole carboxylase: 100250122.
8. 1-(5-Phospho-D-ribosyl)-5-amino-4-imidazolecarboxylate <=> 1-(5'-Phosphoribosyl)-5-amino-4-(N-succinocarboxamide)-imidazole. ATP + 1-(5-Phospho-D-ribosyl)-5-amino-4-imidazolecarboxylate + L-Aspartate <=> ADP + Orthophosphate + 1-(5'-Phosphoribosyl)-5-amino-4-(N-succinocarboxamide)-imidazole (R04591, EC 6.3.2.6). Catalysed by phosphoribosylaminoimidazole-succinocarboxamide synthase: 100250537.
9. 1-(5'-Phosphoribosyl)-5-amino-4-(N-succinocarboxamide)-imidazole <=> 1-(5'-Phosphoribosyl)-5-amino-4-imidazolecarboxamide. 1-(5'-Phosphoribosyl)-5-amino-4-(N-succinocarboxamide)-imidazole <=> Fumarate + 1-(5'-Phosphoribosyl)-5-amino-4-imidazolecarboxamide (R04559, EC 4.3.2.2). Catalysed by adenylosuccinate lyase: 100249654.
10. 1-(5'-Phosphoribosyl)-5-amino-4-imidazolecarboxamide <=> 1-(5'-Phosphoribosyl)-5-formamido-4-imidazolecarboxamide. 10-Formyltetrahydrofolate + 1-(5'-Phosphoribosyl)-5-amino-4-imidazolecarboxamide <=> Tetrahydrofolate + 1-(5'-Phosphoribosyl)-5-formamido-4-imidazolecarboxamide (R04560, EC 2.1.2.3). Catalysed by phosphoribosylaminoimidazolecarboxamide formyltransferase / IMP cyclohydrolase: 100245755.
11. 1-(5'-Phosphoribosyl)-5-formamido-4-imidazolecarboxamide <=> IMP. IMP + H2O <=> 1-(5'-Phosphoribosyl)-5-formamido-4-imidazolecarboxamide (R01127, EC 3.5.4.10). Catalysed by phosphoribosylaminoimidazolecarboxamide formyltransferase / IMP cyclohydrolase: 100245755.

## Methionine salvage pathway (module M00034, complete in this genome)
1. L-Methionine <=> S-Adenosyl-L-methionine. Orthophosphate + Diphosphate + S-Adenosyl-L-methionine <=> ATP + L-Methionine + H2O (R00177, EC 2.5.1.6). Catalysed by S-adenosylmethionine synthetase: METK5 (100243560), METK2 (100244176), METK3 (100245243), METK4 (100251171), METK1 (100263678).
2. S-Adenosyl-L-methionine <=> S-Adenosylmethioninamine. S-Adenosyl-L-methionine + H+ <=> S-Adenosylmethioninamine + CO2 (R00178, EC 4.1.1.50). Catalysed by S-adenosylmethionine decarboxylase: SAMDC (100240686), 100261356, 100265287.
3. S-Adenosylmethioninamine <=> 5'-Methylthioadenosine. S-Adenosylmethioninamine + Putrescine <=> 5'-Methylthioadenosine + Spermidine (R01920, EC 2.5.1.16). Catalysed by spermidine synthase: 100232840, 100243226, 100257112.
4. 5'-Methylthioadenosine <=> 5-Methylthio-D-ribose. 5'-Methylthioadenosine + H2O <=> Adenine + 5-Methylthio-D-ribose (R01401, EC 3.2.2.16). Catalysed by 5'-methylthioadenosine nucleosidase: GRIP58 (100233110).
5. 5-Methylthio-D-ribose <=> S-Methyl-5-thio-D-ribose 1-phosphate. ATP + 5-Methylthio-D-ribose <=> ADP + S-Methyl-5-thio-D-ribose 1-phosphate (R04143, EC 2.7.1.100). Catalysed by 5-methylthioribose kinase: 100242426, 100264709.
6. S-Methyl-5-thio-D-ribose 1-phosphate <=> S-Methyl-5-thio-D-ribulose 1-phosphate (R04420, EC 5.3.1.23). Catalysed by methylthioribose-1-phosphate isomerase: M1PI (100268031).
7. S-Methyl-5-thio-D-ribulose 1-phosphate <=> 2,3-Diketo-5-methylthiopentyl-1-phosphate. S-Methyl-5-thio-D-ribulose 1-phosphate <=> 2,3-Diketo-5-methylthiopentyl-1-phosphate + H2O (R07392, EC 4.2.1.109). Catalysed by methylthioribulose 1-phosphate dehydratase / enolase-phosphatase E1: 100247253, 100257258.
8. 2,3-Diketo-5-methylthiopentyl-1-phosphate <=> 2-Hydroxy-3-keto-5-methylthiopentenyl-1-phosphate. Reaction R07393. No gene is listed for this step.
9. 2-Hydroxy-3-keto-5-methylthiopentenyl-1-phosphate <=> 1,2-Dihydroxy-5-(methylthio)pent-1-en-3-one. Reaction R07394. No gene is listed for this step.
- Alternative to steps 8-9: 2,3-Diketo-5-methylthiopentyl-1-phosphate <=> 1,2-Dihydroxy-5-(methylthio)pent-1-en-3-one. 2,3-Diketo-5-methylthiopentyl-1-phosphate + H2O <=> 1,2-Dihydroxy-5-(methylthio)pent-1-en-3-one + Orthophosphate (R07395, EC 3.1.3.77). Catalysed by methylthioribulose 1-phosphate dehydratase / enolase-phosphatase E1: 100247253, 100257258.
10. 1,2-Dihydroxy-5-(methylthio)pent-1-en-3-one <=> 4-Methylthio-2-oxobutanoic acid. 1,2-Dihydroxy-5-(methylthio)pent-1-en-3-one + Oxygen <=> 4-Methylthio-2-oxobutanoic acid + Formate (R07364, EC 1.13.11.54). Catalysed by 1,2-dihydroxy-3-keto-5-methylthiopentene dioxygenase: SIP (100232920), 104879260.
11. 4-Methylthio-2-oxobutanoic acid => L-Methionine. 4-Methylthio-2-oxobutanoic acid + L-Glutamate <=> L-Methionine + 2-Oxoglutarate (R07396, EC 2.6.1.5). Catalysed by tyrosine aminotransferase: 100241782, 100242005, 100253895, 100259032. Alternatively: L-Glutamine + 4-Methylthio-2-oxobutanoic acid <=> 2-Oxoglutaramate + L-Methionine (R12507, EC 2.6.1.117). Catalysed by L-glutamine---4-(methylsulfanyl)-2-oxobutanoate aminotransferase: 104882468.

## Heme biosynthesis, plants and bacteria, glutamate => heme (module M00121, complete in this genome)
1. L-Glutamate <=> L-Glutamyl-tRNA(Glu). tRNA(Glu) + L-Glutamate + ATP <=> L-Glutamyl-tRNA(Glu) + Diphosphate + AMP (R05578, EC 6.1.1.17). Catalysed by glutamyl-tRNA synthetase: 100250310, 100263087.
2. L-Glutamyl-tRNA(Glu) <=> (S)-4-Amino-5-oxopentanoate. L-Glutamyl-tRNA(Glu) + NADPH + H+ <=> (S)-4-Amino-5-oxopentanoate + tRNA(Glu) + NADP+ (R04109, EC 1.2.1.70). Catalysed by glutamyl-tRNA reductase: 100259052, 100264583.
3. (S)-4-Amino-5-oxopentanoate <=> 5-Aminolevulinate. 5-Aminolevulinate <=> (S)-4-Amino-5-oxopentanoate (R02272, EC 5.4.3.8). Catalysed by glutamate-1-semialdehyde 2,1-aminomutase: 100250737.
4. 5-Aminolevulinate <=> Porphobilinogen. 2 5-Aminolevulinate <=> Porphobilinogen + 2 H2O (R00036, EC 4.2.1.24). Catalysed by porphobilinogen synthase: 100264314.
5. Porphobilinogen <=> Hydroxymethylbilane. 4 Porphobilinogen + H2O <=> Hydroxymethylbilane + 4 Ammonia (R00084, EC 2.5.1.61). Catalysed by hydroxymethylbilane synthase: 100852483.
6. Hydroxymethylbilane <=> Uroporphyrinogen III. Hydroxymethylbilane <=> Uroporphyrinogen III + H2O (R03165, EC 4.2.1.75). Catalysed by uroporphyrinogen-III synthase: 100250675.
7. Uroporphyrinogen III <=> Coproporphyrinogen III. Uroporphyrinogen III <=> Coproporphyrinogen III + 4 CO2 (R03197, EC 4.1.1.37). Catalysed by uroporphyrinogen decarboxylase: 100252130, 100257034.
8. Coproporphyrinogen III <=> Protoporphyrinogen IX. Coproporphyrinogen III + Oxygen <=> Protoporphyrinogen IX + 2 CO2 + 2 H2O (R03220, EC 1.3.3.3). Catalysed by coproporphyrinogen III oxidase: 100243271.
9. Protoporphyrinogen IX <=> Protoporphyrin. Protoporphyrinogen IX + 3 Oxygen <=> Protoporphyrin + 3 Hydrogen peroxide (R03222, EC 1.3.3.4). Catalysed by protoporphyrinogen/coproporphyrinogen III oxidase: 100243415, 100254398.
10. Protoporphyrin <=> Heme. Protoporphyrin + Fe2+ <=> Heme + 2 H+ (R00310, EC 4.98.1.1). Catalysed by protoporphyrin/coproporphyrin ferrochelatase: 100254236, 100264627.

## Phylloquinone biosynthesis, chorismate (+ phytyl-PP) => phylloquinol (module M00932, complete in this genome)
1. Chorismate <=> Isochorismate (R01717, EC 5.4.4.2). Catalysed by menaquinone-specific isochorismate synthase: 100243400; isochorismate synthase / 2-succinyl-5-enolpyruvyl-6-hydroxy-3-cyclohexene-1-carboxylate synthase / 2-succinyl-6-hydroxy-2,4-cyclohexadiene-1-carboxylate synthase / o-succinylbenzoate synthase: 100241089.
2. Isochorismate <=> 2-Succinyl-5-enolpyruvyl-6-hydroxy-3-cyclohexene-1-carboxylate. Isochorismate + 2-Oxoglutarate <=> 2-Succinyl-5-enolpyruvyl-6-hydroxy-3-cyclohexene-1-carboxylate + CO2 (R08165, EC 2.2.1.9). Catalysed by isochorismate synthase / 2-succinyl-5-enolpyruvyl-6-hydroxy-3-cyclohexene-1-carboxylate synthase / 2-succinyl-6-hydroxy-2,4-cyclohexadiene-1-carboxylate synthase / o-succinylbenzoate synthase: 100241089.
3. 2-Succinyl-5-enolpyruvyl-6-hydroxy-3-cyclohexene-1-carboxylate <=> (1R,6R)-6-Hydroxy-2-succinylcyclohexa-2,4-diene-1-carboxylate. 2-Succinyl-5-enolpyruvyl-6-hydroxy-3-cyclohexene-1-carboxylate <=> (1R,6R)-6-Hydroxy-2-succinylcyclohexa-2,4-diene-1-carboxylate + Pyruvate (R08166, EC 4.2.99.20). Catalysed by isochorismate synthase / 2-succinyl-5-enolpyruvyl-6-hydroxy-3-cyclohexene-1-carboxylate synthase / 2-succinyl-6-hydroxy-2,4-cyclohexadiene-1-carboxylate synthase / o-succinylbenzoate synthase: 100241089.
4. (1R,6R)-6-Hydroxy-2-succinylcyclohexa-2,4-diene-1-carboxylate <=> 2-Succinylbenzoate. 2-Succinylbenzoate + H2O <=> (1R,6R)-6-Hydroxy-2-succinylcyclohexa-2,4-diene-1-carboxylate (R04031, EC 4.2.1.113). Catalysed by isochorismate synthase / 2-succinyl-5-enolpyruvyl-6-hydroxy-3-cyclohexene-1-carboxylate synthase / 2-succinyl-6-hydroxy-2,4-cyclohexadiene-1-carboxylate synthase / o-succinylbenzoate synthase: 100241089.
5. 2-Succinylbenzoate <=> 2-Succinylbenzoyl-CoA. ATP + 2-Succinylbenzoate + CoA <=> AMP + Diphosphate + 2-Succinylbenzoyl-CoA (R04030, EC 6.2.1.26). Catalysed by o-succinylbenzoate---CoA ligase: 100250731.
6. 2-Succinylbenzoyl-CoA <=> 1,4-Dihydroxy-2-naphthoyl-CoA. 2-Succinylbenzoyl-CoA <=> 1,4-Dihydroxy-2-naphthoyl-CoA + H2O (R07263, EC 4.1.3.36). Catalysed by naphthoate synthase: 100246470.
7. 1,4-Dihydroxy-2-naphthoyl-CoA <=> 1,4-Dihydroxy-2-naphthoate. 1,4-Dihydroxy-2-naphthoyl-CoA + H2O <=> 1,4-Dihydroxy-2-naphthoate + CoA (R07262, EC 3.1.2.28). Catalysed by 1,4-dihydroxy-2-naphthoyl-CoA hydrolase: 100259669.
8. 1,4-Dihydroxy-2-naphthoate <=> 2-Carboxy-1,4-naphthoquinone. Reaction R12254. No gene is listed for this step.
9. 2-Carboxy-1,4-naphthoquinone + Phytyl diphosphate <=> 2-Phytyl-1,4-naphthoquinone. Phytyl diphosphate + 2-Carboxy-1,4-naphthoquinone <=> 2-Phytyl-1,4-naphthoquinone + Diphosphate + CO2 (R12255, EC 2.5.1.130). Catalysed by 2-carboxy-1,4-naphthoquinone phytyltransferase: 100256517.
10. 2-Phytyl-1,4-naphthoquinone <=> Demethylphylloquinol. 2-Phytyl-1,4-naphthoquinone + NADPH + H+ <=> Demethylphylloquinol + NADP+ (R11061, EC 1.6.5.12). Catalysed by demethylphylloquinone reductase: 100264660.
11. Demethylphylloquinol <=> Phylloquinol. Demethylphylloquinol + S-Adenosyl-L-methionine <=> Phylloquinol + S-Adenosyl-L-homocysteine (R04994, EC 2.1.1.329). Catalysed by demethylphylloquinol methyltransferase: 100246556, 100256830.

## Riboflavin biosynthesis, plants and bacteria, GTP => riboflavin/FMN/FAD (module M00125, complete in this genome)
1. GTP <=> 2,5-Diamino-6-(5-phospho-D-ribosylamino)pyrimidin-4(3H)-one. GTP + 4 H2O <=> Formate + 2,5-Diamino-6-(5-phospho-D-ribosylamino)pyrimidin-4(3H)-one + 2 Orthophosphate (R00425, EC 3.5.4.25). Catalysed by 3,4-dihydroxy 2-butanone 4-phosphate synthase / GTP cyclohydrolase II: 100241208, 100248717, 100267389.
2. 2,5-Diamino-6-(5-phospho-D-ribosylamino)pyrimidin-4(3H)-one <=> 5-Amino-6-(5'-phosphoribosylamino)uracil. 2,5-Diamino-6-(5-phospho-D-ribosylamino)pyrimidin-4(3H)-one + H2O <=> 5-Amino-6-(5'-phosphoribosylamino)uracil + Ammonia (R03459, EC 3.5.4.26). Catalysed by diaminohydroxyphosphoribosylaminopyrimidine deaminase / 5-amino-6-(5-phosphoribosylamino)uracil reductase: 100246468, 100264997.
3. 5-Amino-6-(5'-phosphoribosylamino)uracil <=> 5-Amino-6-(5'-phospho-D-ribitylamino)uracil. 5-Amino-6-(5'-phospho-D-ribitylamino)uracil + NADP+ <=> 5-Amino-6-(5'-phosphoribosylamino)uracil + NADPH + H+ (R03458, EC 1.1.1.193). Catalysed by diaminohydroxyphosphoribosylaminopyrimidine deaminase / 5-amino-6-(5-phosphoribosylamino)uracil reductase: 100246468, 100264997.
4. 5-Amino-6-(5'-phospho-D-ribitylamino)uracil <=> 5-Amino-6-(1-D-ribitylamino)uracil. 5-Amino-6-(5'-phospho-D-ribitylamino)uracil + H2O <=> 5-Amino-6-(1-D-ribitylamino)uracil + Orthophosphate (R07280, EC 3.1.3.104). Catalysed by FMN hydrolase / 5-amino-6-(5-phospho-D-ribitylamino)uracil phosphatase: 100261651; 5-amino-6-(5-phospho-D-ribitylamino)uracil phosphatase: 100261521.
5. New starting compound: D-Ribulose 5-phosphate <=> L-3,4-Dihydroxybutan-2-one 4-phosphate. D-Ribulose 5-phosphate <=> L-3,4-Dihydroxybutan-2-one 4-phosphate + Formate (R07281, EC 4.1.99.12). Catalysed by 3,4-dihydroxy 2-butanone 4-phosphate synthase / GTP cyclohydrolase II: 100241208, 100248717, 100267389.
6. 5-Amino-6-(1-D-ribitylamino)uracil + L-3,4-Dihydroxybutan-2-one 4-phosphate <=> 6,7-Dimethyl-8-(D-ribityl)lumazine. 5-Amino-6-(1-D-ribitylamino)uracil + L-3,4-Dihydroxybutan-2-one 4-phosphate <=> 6,7-Dimethyl-8-(D-ribityl)lumazine + 2 H2O + Orthophosphate (R04457, EC 2.5.1.78). Catalysed by 6,7-dimethyl-8-ribityllumazine synthase: 100243902.
7. 6,7-Dimethyl-8-(D-ribityl)lumazine <=> Riboflavin. 2 6,7-Dimethyl-8-(D-ribityl)lumazine <=> Riboflavin + 5-Amino-6-(1-D-ribitylamino)uracil (R00066, EC 2.5.1.9). Catalysed by riboflavin synthase: 100257400.
8. Riboflavin <=> FMN. ATP + Riboflavin <=> ADP + FMN (R00549, EC 2.7.1.26). Catalysed by riboflavin kinase / FMN hydrolase: 100253969, 100259105, 100854313.
9. FMN <=> FAD. ATP + FMN <=> Diphosphate + FAD (R00161, EC 2.7.7.2). Catalysed by FAD synthetase: 100254929.

## Leucine degradation, leucine => acetoacetate + acetyl-CoA (module M00036, complete in this genome)
1. L-Leucine <=> 4-Methyl-2-oxopentanoate. L-Leucine + 2-Oxoglutarate <=> 4-Methyl-2-oxopentanoate + L-Glutamate (R01090, EC 2.6.1.42). Catalysed by branched-chain amino acid aminotransferase: 100260903, 100266106, 100853545.
2. 4-Methyl-2-oxopentanoate + Enzyme N6-(lipoyl)lysine => [Dihydrolipoyllysine-residue (2-methylpropanoyl)transferase] S-(3-methylbutanoyl)dihydrolipoyllysine. 4-Methyl-2-oxopentanoate + Thiamin diphosphate <=> 3-Methyl-1-hydroxybutyl-ThPP + CO2 (R07601, EC 1.2.4.4). Catalysed by 2-oxoisovalerate dehydrogenase E1 component subunit alpha: 100245451, 100258429; 2-oxoisovalerate dehydrogenase E1 component subunit beta: 100248427. Then: 3-Methyl-1-hydroxybutyl-ThPP + Enzyme N6-(lipoyl)lysine <=> [Dihydrolipoyllysine-residue (2-methylpropanoyl)transferase] S-(3-methylbutanoyl)dihydrolipoyllysine + Thiamin diphosphate (R07602, EC 1.2.4.4). Catalysed by 2-oxoisovalerate dehydrogenase E1 component subunit alpha: 100245451, 100258429; 2-oxoisovalerate dehydrogenase E1 component subunit beta: 100248427.
3. [Dihydrolipoyllysine-residue (2-methylpropanoyl)transferase] S-(3-methylbutanoyl)dihydrolipoyllysine <=> 3-Methylbutanoyl-CoA + Enzyme N6-(dihydrolipoyl)lysine. 3-Methylbutanoyl-CoA + Enzyme N6-(dihydrolipoyl)lysine <=> CoA + [Dihydrolipoyllysine-residue (2-methylpropanoyl)transferase] S-(3-methylbutanoyl)dihydrolipoyllysine (R04097, EC 2.3.1.168). Catalysed by 2-oxoisovalerate dehydrogenase E2 component (dihydrolipoyl transacylase): 100244742.
4. Enzyme N6-(dihydrolipoyl)lysine <=> Enzyme N6-(lipoyl)lysine. Reaction R07618 (100246037, 100246616, 100251123), as in step 6 of module M00009.
5. From the product of step 3: 3-Methylbutanoyl-CoA <=> 3-Methylcrotonyl-CoA. 3-Methylbutanoyl-CoA + FAD <=> 3-Methylcrotonyl-CoA + FADH2 (R04095, EC 1.3.8.4, 1.3.8.7). Catalysed by acyl-CoA dehydrogenase: 100258517; isovaleryl-CoA dehydrogenase: 100265639.
6. 3-Methylcrotonyl-CoA <=> 3-Methylglutaconyl-CoA. ATP + 3-Methylcrotonyl-CoA + HCO3- <=> ADP + Orthophosphate + 3-Methylglutaconyl-CoA (R04138, EC 6.4.1.4). Catalysed by 3-methylcrotonyl-CoA carboxylase alpha subunit: 100853875; 3-methylcrotonyl-CoA carboxylase beta subunit: 100253805.
7. 3-Methylglutaconyl-CoA <=> (S)-3-Hydroxy-3-methylglutaryl-CoA. (S)-3-Hydroxy-3-methylglutaryl-CoA <=> 3-Methylglutaconyl-CoA + H2O (R02085, EC 4.2.1.18). Catalysed by methylglutaconyl-CoA hydratase: 100259474.
8. (S)-3-Hydroxy-3-methylglutaryl-CoA <=> Acetoacetate. (S)-3-Hydroxy-3-methylglutaryl-CoA <=> Acetyl-CoA + Acetoacetate (R01360, EC 4.1.3.4). Catalysed by hydroxymethylglutaryl-CoA lyase: 100243192, 100264975.

## Methionine biosynthesis, aspartate => homoserine => methionine (module M00017, complete in this genome)
1. L-Aspartate <=> 4-Phospho-L-aspartate. ATP + L-Aspartate <=> ADP + 4-Phospho-L-aspartate (R00480, EC 2.7.2.4). Catalysed by aspartate kinase: 100260089, 100267777; bifunctional aspartokinase / homoserine dehydrogenase 1: 100258602.
2. 4-Phospho-L-aspartate <=> L-Aspartate 4-semialdehyde. L-Aspartate 4-semialdehyde + Orthophosphate + NADP+ <=> 4-Phospho-L-aspartate + NADPH + H+ (R02291, EC 1.2.1.11). Catalysed by aspartate-semialdehyde dehydrogenase: 100245641.
3. L-Aspartate 4-semialdehyde <=> L-Homoserine. L-Homoserine + NAD+ <=> L-Aspartate 4-semialdehyde + NADH + H+ (R01773, EC 1.1.1.3). Catalysed by bifunctional aspartokinase / homoserine dehydrogenase 1: 100258602. Alternatively: L-Homoserine + NADP+ <=> L-Aspartate 4-semialdehyde + NADPH + H+ (R01775, EC 1.1.1.3). Catalysed by bifunctional aspartokinase / homoserine dehydrogenase 1: 100258602.
4. L-Homoserine <=> O-Succinyl-L-homoserine. Reaction R01777. No gene is listed for this step.
5. O-Succinyl-L-homoserine <=> L-Cystathionine. O-Succinyl-L-homoserine + L-Cysteine <=> L-Cystathionine + Succinate (R03260, EC 2.5.1.48). Catalysed by cystathionine gamma-synthase: 100267880.
6. From the product of step 3: L-Homoserine <=> O-Phospho-L-homoserine. ATP + L-Homoserine <=> ADP + O-Phospho-L-homoserine (R01771, EC 2.7.1.39). Catalysed by homoserine kinase: 100262039.
7. O-Phospho-L-homoserine <=> L-Cystathionine. O-Phospho-L-homoserine + L-Cysteine <=> L-Cystathionine + Orthophosphate (R13363, EC 2.5.1.160). Catalysed by plant cystathionine gamma-synthase: 100267880.
8. L-Cystathionine <=> L-Homocysteine. L-Cystathionine + H2O <=> L-Homocysteine + Ammonia + Pyruvate (R01286, EC 4.4.1.13). Catalysed by cysteine-S-conjugate beta-lyase: 100260731.
9. L-Homocysteine <=> L-Methionine. 5-Methyltetrahydropteroyltri-L-glutamate + L-Homocysteine <=> Tetrahydropteroyltri-L-glutamate + L-Methionine (R04405, EC 2.1.1.14). Catalysed by 5-methyltetrahydropteroyltriglutamate--homocysteine methyltransferase: 100242762, 100248500.

## C5 isoprenoid biosynthesis, non-mevalonate pathway (module M00096, complete in this genome)
1. D-Glyceraldehyde 3-phosphate + Pyruvate <=> 1-Deoxy-D-xylulose 5-phosphate. Pyruvate + D-Glyceraldehyde 3-phosphate <=> 1-Deoxy-D-xylulose 5-phosphate + CO2 (R05636, EC 2.2.1.7). Catalysed by 1-deoxy-D-xylulose-5-phosphate synthase: 100247834, 100249323, 100252520, 100263394, 100268079.
2. 1-Deoxy-D-xylulose 5-phosphate <=> 2-C-Methyl-D-erythritol 4-phosphate. 2-C-Methyl-D-erythritol 4-phosphate + NADP+ <=> 1-Deoxy-D-xylulose 5-phosphate + NADPH + H+ (R05688, EC 1.1.1.267). Catalysed by 1-deoxy-D-xylulose-5-phosphate reductoisomerase: 100248516.
3. 2-C-Methyl-D-erythritol 4-phosphate <=> 4-(Cytidine 5'-diphospho)-2-C-methyl-D-erythritol. 2-C-Methyl-D-erythritol 4-phosphate + CTP <=> 4-(Cytidine 5'-diphospho)-2-C-methyl-D-erythritol + Diphosphate (R05633, EC 2.7.7.60). Catalysed by 2-C-methyl-D-erythritol 4-phosphate cytidylyltransferase: 100247263.
4. 4-(Cytidine 5'-diphospho)-2-C-methyl-D-erythritol <=> 2-Phospho-4-(cytidine 5'-diphospho)-2-C-methyl-D-erythritol. 4-(Cytidine 5'-diphospho)-2-C-methyl-D-erythritol + ATP <=> 2-Phospho-4-(cytidine 5'-diphospho)-2-C-methyl-D-erythritol + ADP (R05634, EC 2.7.1.148). Catalysed by 4-diphosphocytidyl-2-C-methyl-D-erythritol kinase: 100261596.
5. 2-Phospho-4-(cytidine 5'-diphospho)-2-C-methyl-D-erythritol <=> 2-C-Methyl-D-erythritol 2,4-cyclodiphosphate. 2-Phospho-4-(cytidine 5'-diphospho)-2-C-methyl-D-erythritol <=> 2-C-Methyl-D-erythritol 2,4-cyclodiphosphate + CMP (R05637, EC 4.6.1.12). Catalysed by 2-C-methyl-D-erythritol 2,4-cyclodiphosphate synthase: 100250076.
6. 2-C-Methyl-D-erythritol 2,4-cyclodiphosphate <=> 1-Hydroxy-2-methyl-2-butenyl 4-diphosphate. 2-C-Methyl-D-erythritol 2,4-cyclodiphosphate + 2 Reduced ferredoxin <=> 1-Hydroxy-2-methyl-2-butenyl 4-diphosphate + H2O + 2 Oxidized ferredoxin (R08689, EC 1.17.7.1). Catalysed by (E)-4-hydroxy-3-methylbut-2-enyl-diphosphate synthase: 100257071. Alternatively: 1-Hydroxy-2-methyl-2-butenyl 4-diphosphate + H2O + Oxidized flavodoxin <=> 2-C-Methyl-D-erythritol 2,4-cyclodiphosphate + Reduced flavodoxin (R10859, EC 1.17.7.3). Catalysed by (E)-4-hydroxy-3-methylbut-2-enyl-diphosphate synthase: 100257071.
7. 1-Hydroxy-2-methyl-2-butenyl 4-diphosphate <=> Isopentenyl diphosphate. 1-Hydroxy-2-methyl-2-butenyl 4-diphosphate + 2 Reduced ferredoxin + 2 H+ <=> Isopentenyl diphosphate + 2 Oxidized ferredoxin + H2O (R05884, EC 1.17.7.4). Catalysed by 4-hydroxy-3-methylbut-2-en-1-yl diphosphate reductase: 100267479.
8. Isopentenyl diphosphate <=> Dimethylallyl diphosphate (R01123, EC 5.3.3.2). Catalysed by isopentenyl-diphosphate Delta-isomerase: 100241072.

## Lysine biosynthesis, DAP aminotransferase pathway, aspartate => lysine (module M00527, complete in this genome)
1. L-Aspartate <=> 4-Phospho-L-aspartate. Reaction R00480 (100260089, 100267777, 100258602), as in step 1 of module M00017.
2. 4-Phospho-L-aspartate <=> L-Aspartate 4-semialdehyde. Reaction R02291 (100245641), as in step 2 of module M00017.
3. L-Aspartate 4-semialdehyde <=> (2S,4S)-4-Hydroxy-2,3,4,5-tetrahydrodipicolinate. L-Aspartate 4-semialdehyde + Pyruvate <=> (2S,4S)-4-Hydroxy-2,3,4,5-tetrahydrodipicolinate + H2O (R10147, EC 4.3.3.7). Catalysed by 4-hydroxy-tetrahydrodipicolinate synthase: 100262665.
4. (2S,4S)-4-Hydroxy-2,3,4,5-tetrahydrodipicolinate <=> 2,3,4,5-Tetrahydrodipicolinate. 2,3,4,5-Tetrahydrodipicolinate + NAD+ + H2O <=> (2S,4S)-4-Hydroxy-2,3,4,5-tetrahydrodipicolinate + NADH + H+ (R04198, EC 1.17.1.8). Catalysed by 4-hydroxy-tetrahydrodipicolinate reductase: 100268085. Alternatively: 2,3,4,5-Tetrahydrodipicolinate + NADP+ + H2O <=> (2S,4S)-4-Hydroxy-2,3,4,5-tetrahydrodipicolinate + NADPH + H+ (R04199, EC 1.17.1.8). Catalysed by 4-hydroxy-tetrahydrodipicolinate reductase: 100268085.
5. 2,3,4,5-Tetrahydrodipicolinate <=> LL-2,6-Diaminoheptanedioate. LL-2,6-Diaminoheptanedioate + 2-Oxoglutarate <=> 2,3,4,5-Tetrahydrodipicolinate + L-Glutamate + H2O (R07613, EC 2.6.1.83). Catalysed by LL-diaminopimelate aminotransferase: 100244650, 100253830, 100267796, 132252513.
6. LL-2,6-Diaminoheptanedioate <=> meso-2,6-Diaminoheptanedioate (R02735, EC 5.1.1.7). Catalysed by diaminopimelate epimerase: 100241380.
7. meso-2,6-Diaminoheptanedioate <=> L-Lysine. meso-2,6-Diaminoheptanedioate <=> L-Lysine + CO2 (R00451, EC 4.1.1.20). Catalysed by diaminopimelate decarboxylase: 100247076, 100265358.

## Deoxyribonucleotide biosynthesis, ADP/GDP/CDP/UDP => dATP/dGTP/dCTP/dUTP (module M00053, complete in this genome)
1. ADP <=> dADP. dADP + Thioredoxin disulfide + H2O <=> Thioredoxin + ADP (R02017, EC 1.17.4.1). Catalysed by ribonucleoside-diphosphate reductase subunit M1: 100261117; ribonucleoside-diphosphate reductase subunit M2: 100243004, 100263189, 100267871.
2. dADP <=> dATP. ATP + dADP <=> ADP + dATP (R01137, EC 2.7.4.6). Catalysed by nucleoside-diphosphate kinase: 100242823, 100248058, 100258184.
3. New starting compound: GDP <=> dGDP. dGDP + Thioredoxin disulfide + H2O <=> GDP + Thioredoxin (R02019, EC 1.17.4.1). Catalysed by ribonucleoside-diphosphate reductase subunit M1: 100261117; ribonucleoside-diphosphate reductase subunit M2: 100243004, 100263189, 100267871.
4. dGDP <=> dGTP. ATP + dGDP <=> ADP + dGTP (R01857, EC 2.7.4.6). Catalysed by nucleoside-diphosphate kinase: 100242823, 100248058, 100258184.
5. New starting compound: CDP <=> dCDP. dCDP + Thioredoxin disulfide + H2O <=> Thioredoxin + CDP (R02024, EC 1.17.4.1). Catalysed by ribonucleoside-diphosphate reductase subunit M1: 100261117; ribonucleoside-diphosphate reductase subunit M2: 100243004, 100263189, 100267871.
6. dCDP <=> dCTP. ATP + dCDP <=> ADP + dCTP (R02326, EC 2.7.4.6). Catalysed by nucleoside-diphosphate kinase: 100242823, 100248058, 100258184.
7. New starting compound: UDP <=> dUDP. dUDP + Thioredoxin disulfide + H2O <=> Thioredoxin + UDP (R02018, EC 1.17.4.1). Catalysed by ribonucleoside-diphosphate reductase subunit M1: 100261117; ribonucleoside-diphosphate reductase subunit M2: 100243004, 100263189, 100267871.
8. dUDP <=> dUTP. ATP + dUDP <=> ADP + dUTP (R02331, EC 2.7.4.6). Catalysed by nucleoside-diphosphate kinase: 100242823, 100248058, 100258184.

## Ascorbate biosynthesis, plants, fructose-6P => ascorbate (module M00114, complete in this genome)
1. D-Fructose 6-phosphate <=> D-Mannose 6-phosphate. D-Mannose 6-phosphate <=> D-Fructose 6-phosphate (R00772, EC 5.3.1.8). Catalysed by mannose-6-phosphate isomerase: 100263511.
2. D-Mannose 6-phosphate <=> D-Mannose 1-phosphate (R01818, EC 5.4.2.8). Catalysed by phosphomannomutase: 100260186.
3. D-Mannose 1-phosphate <=> GDP-mannose. GTP + D-Mannose 1-phosphate <=> Diphosphate + GDP-mannose (R00885, EC 2.7.7.13). Catalysed by mannose-1-phosphate guanylyltransferase: 100233006, 100241648, 100255999.
4. GDP-mannose <=> GDP-L-galactose (R00889, EC 5.1.3.18). Catalysed by GDP-D-mannose 3', 5'-epimerase: 100233034, 100245900.
5. GDP-L-galactose <=> beta-L-Galactose 1-phosphate. GDP-L-galactose + D-Mannose 1-phosphate <=> beta-L-Galactose 1-phosphate + GDP-mannose (R07678, EC 2.7.7.69). Catalysed by GDP-L-galactose phosphorylase: 100253859, 100257803, 100262099.
6. beta-L-Galactose 1-phosphate <=> L-Galactose. beta-L-Galactose 1-phosphate + H2O <=> L-Galactose + Orthophosphate (R07674, EC 3.1.3.93). Catalysed by inositol-phosphate phosphatase / L-galactose 1-phosphate phosphatase: 100241840; inositol-phosphate phosphatase / L-galactose 1-phosphate phosphatase / histidinol-phosphatase: 100260677.
7. L-Galactose <=> L-Galactono-1,4-lactone. L-Galactose + NAD+ <=> L-Galactono-1,4-lactone + NADH + H+ (R07675, EC 1.1.1.316). Catalysed by L-galactose dehydrogenase: GDH (100263479).
8. L-Galactono-1,4-lactone <=> Ascorbate. L-Galactono-1,4-lactone + 2 Ferricytochrome c <=> Ascorbate + 2 Ferrocytochrome c + 2 H+ (R00640, EC 1.3.2.3). Catalysed by L-galactono-1,4-lactone dehydrogenase: 100233005.

## Gibberellin A12 biosynthesis, plants, GAPP => GA12 (module M00927, complete in this genome)
1. Geranylgeranyl diphosphate <=> ent-Copalyl diphosphate (R02068, EC 5.5.1.13). Catalysed by ent-copalyl diphosphate synthase: 100259570, 100264747.
2. ent-Copalyl diphosphate <=> ent-Kaurene. ent-Copalyl diphosphate <=> ent-Kaurene + Diphosphate (R05092, EC 4.2.3.19). Catalysed by ent-kaurene synthase: 100267397.
3. ent-Kaurene <=> Kaur-16-en-18-ol. ent-Kaurene + [Reduced NADPH---hemoprotein reductase] + Oxygen <=> Kaur-16-en-18-ol + [Oxidized NADPH---hemoprotein reductase] + H2O (R06291, EC 1.14.14.86). Catalysed by ent-kaurene oxidase: 100255742.
4. Kaur-16-en-18-ol <=> Kaur-16-en-18-al. Kaur-16-en-18-ol + [Reduced NADPH---hemoprotein reductase] + Oxygen <=> Kaur-16-en-18-al + [Oxidized NADPH---hemoprotein reductase] + 2 H2O (R06292, EC 1.14.14.86). Catalysed by ent-kaurene oxidase: 100255742.
5. Kaur-16-en-18-al <=> Kaur-16-en-18-oic acid. Kaur-16-en-18-al + [Reduced NADPH---hemoprotein reductase] + Oxygen <=> Kaur-16-en-18-oic acid + [Oxidized NADPH---hemoprotein reductase] + H2O (R06293, EC 1.14.14.86). Catalysed by ent-kaurene oxidase: 100255742.
6. Kaur-16-en-18-oic acid <=> ent-7alpha-Hydroxykaur-16-en-19-oic acid. Kaur-16-en-18-oic acid + [Reduced NADPH---hemoprotein reductase] + Oxygen <=> ent-7alpha-Hydroxykaur-16-en-19-oic acid + [Oxidized NADPH---hemoprotein reductase] + H2O (R06294, EC 1.14.14.107). Catalysed by ent-kaurenoic acid monooxygenase: 100246155, 100251295.
